One subsystem of B_producta (DriesClose/Validation-PaRMMoSaHN), a genome-scale metabolic model of an organism or community that the file does not name: 3 reactions and 2 genes.

1. Retinol:NAD+ oxidoreductase, EC 1.1.1.1
   NAD + Retinol <=> H+ + NADH + Retinal  (cytosol)
   Genes: OCPOBL_15640
   KEGG R02124; MetaNetX MNXR103439

2. retinal:NAD+ oxidoreductase, EC 1.2.1.36
   H2O + NAD + Retinal <=> 2 H+ + NADH + Tretin M  (cytosol)
   Genes: OCPOBL_13455
   KEGG R02123; MetaNetX MNXR103412

3. retinal:NAD+ oxidoreductase, EC 1.2.1.36
   H2O + NAD + 9-cis-Retinal <=> 2 H+ + NADH + 9-cis-Retinoic acid  (cytosol)
   Genes: OCPOBL_13455
   KEGG R08385; MetaNetX MNXR111930

Genes: OCPOBL_13455, OCPOBL_15640

Subsystem: retinoate biosynthesis I